bin_19 (msysbio/microbetag): genome-scale metabolic model of an organism or community that the file does not name
File bin_19.xml in the GitHub repository msysbio/microbetag.

The model has 1775 reactions, 1225 metabolites and 611 genes. Metabolites by compartment: cytosol 802, extracellular space 217, periplasm 206.
The model file names no subsystems; reactions are grouped by the subsystem or pathway that their identifiers have in BiGG, VMH, KEGG or MetaCyc, so a group may be only a fragment of its pathway.

Subsystems (reactions, genes):
- Reactions with no subsystem: 234, 14
- Transport, Inner Membrane: 151, 45
- Cofactor and Prosthetic Group Biosynthesis: 103, 80
- Transport: 100, 37
- Glycerophospholipid metabolism: 85, 7
- Alternate Carbon Metabolism: 77, 58
- Nucleotide Salvage Pathway: 77, 39
- Transport, Outer Membrane Porin: 59, 5
- Transport, Outer Membrane: 36, 4
- Transport, extracellular: 36, 21
- Amino Acid Metabolism: 33, 9
- Cell Envelope Biosynthesis: 33, 16
- Arginine and proline metabolism: 32, 28
- Inorganic Ion Transport and Metabolism: 32, 20
- Murein Recycling: 31, 15
- Purine and Pyrimidine Biosynthesis: 28, 25
- Nucleotide Metabolism: 23, 5
- Glycolysis / Gluconeogenesis: 22, 33
- Oxidative Phosphorylation: 21, 29
- Tyrosine, Tryptophan, and Phenylalanine Metabolism: 19, 21
- Methionine Metabolism: 18, 17
- Membrane Lipid Metabolism: 17, 6
- Valine, leucine, and isoleucine metabolism: 17, 13
- Transport, ABC system: 16, 7
- Threonine and Lysine Metabolism: 16, 13
- Cofactor and Prosthetic Group Metabolism: 14, 13
- Cysteine Metabolism: 14, 17
- Transport, solvent extrusion: 14, 7
- Citric Acid Cycle: 13, 19
- Alternate Carbon and Nitrogen source, Dipeptide Metabolism: 13, 1
- Exchange and demand reactions: 12, 0
- Pyruvate metabolism: 12, 10
- Murein Biosynthesis: 12, 7
- Folate Metabolism: 11, 14
- Butanoate metabolism: 10, 9
- Lysine metabolism: 10, 7
- Amino acids and related molecules: 10, 7
- Glycine and Serine Metabolism: 10, 9
- Pentose phosphate pathway: 10, 9
- Nitrogen metabolism: 9, 7
- Xenobiotic tolerance: 9, 2
- Purine metabolism: 8, 5
- Histidine metabolism: 8, 9
- Valine, leucine and isoleucine degradation: 8, 4
- Alternate Carbon and Nitrogen source, Amines and Polyamines Metabolism: 7, 1
- Mannan Metabolism: 7, 2
- Lipid Metabolism: 6, 3
- Fatty Acid Metabolism: 6, 1
- Iron uptake and metabolism: 6, 3
- Glutamate metabolism: 6, 8
- Carbohydrates and related molecules: 6, 6
- Vitamins and Cofactor Biosynthesis: 6, 4
- Metabolite Repair: 6, 1
- 4 hydroxyphenylacetate catabolism: 5, 1
- Alanine and Aspartate Metabolism: 5, 7
- Glycine, serine and threonine metabolism: 5, 5
- Fructose and mannose metabolism: 5, 4
- Polyprenyl Metabolism: 5, 2
- Starch and sucrose metabolism: 5, 3
- Pentose and glucuronate interconversions: 4, 3
- Secondary transporters: 4, 2
- Lipids: 4, 5
- Selenoamino acid metabolism: 4, 2
- Other Amino Acid Metabolism: 4, 6
- Heavy Metal Tolerance: 4, 1
- Glyoxylate Metabolism: 4, 2
- Terpenoid backbone biosynthesis: 4, 2
- Fatty acid synthesis: 4, 4
- Central Metabolism: 3, 4
- Amino acid metabolism: Valine, Leucine and Isoleucine biosynthesis: 3, 2
- Nucleotides and nucleic acids: 3, 4
- Nucleotides: 3, 2
- Transport of unknown mechanism: 3, 0
- Purine metabolism (De novo): 3, 4
- TCA cycle: 3, 3
- Sulfur metabolism: 3, 3
- Aromatic Compound degradation: 3, 1
- Galactose metabolism: 3, 2
- Energy Metabolism: 3, 6
- Alternate Carbon and Nitrogen source, D Amino acids Metabolism: 3, 1
- Folate biosynthesis: 3, 3
- Energy Production and Conversion: 3, 4
- Pyrimidine metabolism: 3, 2
- Anaplerotic Reactions: 3, 2
- Carbohydrate Metabolism: 2, 2
- aminophosphonate metabolism: 2, 2
- Thiamine metabolism: 2, 2
- Methylglyoxal Metabolism: 2, 3
- Phenylalanine, tyrosine and tryptophan biosynthesis: 2, 2
- Nicotinate and nicotinamide metabolism: 2, 2
- Fatty Acid Degradation: 2, 0
- ROS Detoxification: 2, 2
- Riboflavin metabolism: 2, 2
- One carbon pool by folate: 2, 3
- Lysine degradation: 2, 1
- Glyoxylate and dicarboxylate metabolism: 2, 5
- Glutathione metabolism: 2, 2
- Tyrosine metabolism: 2, 1
- Channel-type facilitator: 2, 3
- Mannitol Metabolism: 2, 1
- ATP-driven transport: 2, 3
- Biomass and maintenance functions: 2, 1
- Tryptophan metabolism: 2, 3
- Gluconeogenesis: 2, 3
- Vitamin B6 metabolism: 2, 1
- Cell Wall/Membrane/Envelope Metabolism: 2, 2
- Pantothenate and CoA biosynthesis: 1, 1
- Alanine, aspartate and glutamate metabolism: 1, 1
- Propanoate metabolism: 1, 1
- Alternate Carbon, Butanediol Metabolism: 1, 1
- Lysine biosynthesis: 1, 1
- Coenzymes and prosthetic groups: 1, 2
- Glycerolipid metabolism: 1, 3
- Ubiquinone Biosynthesis: 1, 1
- Cofactor and Prosthetic Group Biosynthesis, Pantothenate and CoA Biosynthesis: 1, 1
- arsenate detoxification II: 1, 1
- Cell Envelope Biosynthesis, Cellulose Metabolism: 1, 0
- Other function: 1, 1
- Cholesterol metabolism: 1, 1
- Glycolysis: 1, 1
- Membrane Metabolism: 1, 0
- Photorespiration/Glyoxylate Degredation: 1, 1
- Hydrogen production: 1, 5
- Citrate cycle (TCA cycle): 1, 1
- Fatty acid elongation: 1, 3
- L-alpha-aminoadipic acid (L-AAA) biosynthesis: 1, 0
- 1 2 Propanediol Catabolism: 1, 1
- beta-Alanine metabolism: 1, 1
- Respiratory chain: 1, 2
- Other: 1, 0
- Membrane bioenergetics: 1, 0
- Aromatic Acid Breakdown: 1, 1
- Pyruvate metabolism/TCA Reactions: 1, 1
- Phosphonate and phosphate metabolism: 1, 2
- CoA Biosynthesis: 1, 1
- Translation: 1, 0
- Pyridoxine Metabolism: 1, 1
- PEP-dependent transporter: 1, 1
- Glycogen and sucrose metabolism: 1, 1
- Phosphate and sulfur: 1, 1
- Sulfur Cysteine and methionine metabolism: 1, 1
- Nucleotide interconversion: 1, 0
- Aminosugar metabolism: 1, 1
- Xylan Metabolism: 1, 1

Biomass reaction Biomass reaction: 0.000223 10-Formyltetrahydrofolate + 0.513689 L-Alanine + 0.000223 S-Adenosyl-L-methionine + 0.295792 L-Arginine + 0.241055 L-Asparagine + 0.241055 L-Aspartate + 54.1248 ATP + 0.005205 Calcium + 0.005205 Chloride + 0.000576 Coenzyme A + 0.0001 Co2+ + 0.133508 CTP + 0.000709 Copper + 0.09158 L-Cysteine + 0.026166 DATP + 0.027017 DCTP + 0.027017 DGTP + 0.026166 DTTP + 0.000223 Flavin adenine dinucleotide oxidized + 0.006715 Fe2+ + 0.007808 Iron (Fe3+) + 0.26316 L-Glutamine + 0.26316 L-Glutamate + 0.612638 Glycine + 0.215096 GTP + 48.6015 H2O + 0.094738 L-Histidine + 0.290529 L-Isoleucine + 0.195193 Potassium + 0.450531 L-Leucine + 0.343161 L-Lysine + 0.153686 L-Methionine + 0.008675 Magnesium + 0.000223 5,10-Methylenetetrahydrofolate + 0.000691 Manganese + 0.0001 Menaquinol 8 + 0.001831 Nicotinamide adenine dinucleotide + 0.000447 Nicotinamide adenine dinucleotide phosphate + 0.185265 L-Phenylalanine + 0.221055 L-Proline + 0.000223 Pyridoxal 5'-phosphate + 0.000223 Riboflavin C17H20N4O6 + 0.215792 L-Serine + 0.004338 Sulfate + 0.000223 5,6,7,8-Tetrahydrofolate + 0.000223 Thiamine diphosphate + 0.253687 L-Threonine + 0.056843 L-Tryptophan + 0.137896 L-Tyrosine + 0.1 Undecaprenyl-diphospho-N-acetylmuramoyl-(N-acetylglucosamine)-L-ala-D-glu-meso-2,6-diaminopimeloyl-D-ala-D-ala + 0.144104 UTP + 0.423162 L-Valine + 0.000341 Zinc => 53.95 ADP + 53.95 H+ + 53.9457 Phosphate + 0.773903 Diphosphate